A KEGG organism pathway
Organism: Helobdella robusta (Eukaryotes > Animals > other Protostomes > Annelids)
The steps and any description are KEGG's general ones. This genome's genes are matched to them by orthology.

Reactions
* Sulfate => Adenylyl sulfate. ATP + Sulfate <=> Diphosphate + Adenylyl sulfate (R00529, EC 2.7.7.4). Catalysed by 3'-phosphoadenosine 5'-phosphosulfate synthase: HELRODRAFT_111789, HELRODRAFT_64113.
* Adenylyl sulfate => 3'-Phosphoadenylyl sulfate. ATP + Adenylyl sulfate <=> ADP + 3'-Phosphoadenylyl sulfate (R00509, EC 2.7.1.25). Catalysed by 3'-phosphoadenosine 5'-phosphosulfate synthase: HELRODRAFT_111789, HELRODRAFT_64113.

Name of this pathway: Sulfur cycle - Helobdella robusta
KEGG pathway hro01320
Class: Pathway map

Sulfur is one of the six most common chemical elements CHNOPS that constitute living organisms. This map shows a biogeochemical cycle of sulfur compounds and how different microorganisms are responsible for chemical transformations under different environments including atmospheric, hydrospheric and lithospheric environments. Details of chemical reactions and responsible enzymes are shown in map00920 for Sulfur metabolism. Here chemical transformations are represented by KEGG modules, including sulfur reduction from elemental sulfur to hydrogen sulfide by sulfur-reducing bacteria and archaea, sulfide oxidation from hydrogen sulfide to elemental sulfur by sulfur-oxidizing phototrophs, sulfur oxidataion from thiosulfate to sulfate by sulfur-oxidizing chemotrophs, dissimilatory sulfate reduction by sulfate-reducing bacteria and archaea, and assimilatory sulfate reduction by both prokaryotes and eukaryotes excluding animals.
